Organism: Rattus norvegicus
Category: Metabolic

Steps
1. NADH + Dihydroxyacetone phosphate + Hydrogen Ion => NAD + Glycerol 3-phosphate; catalyst: Glycerol-3-phosphate dehydrogenase [NAD(+)], cytoplasmic (Gpd1l)
2. Palmitoleyl-CoA + Glycerol 3-phosphate => Coenzyme A + LPA(16:1(9Z)/0:0); catalyst: Glycerol-3-phosphate acyltransferase 2, mitochondrial (Gpat2)
3. Transport: LPA(16:1(9Z)/0:0) [Mitochondrial Outer Membrane] => LPA(16:1(9Z)/0:0) [Endoplasmic Reticulum Membrane]
4. Gondoyl-CoA + LPA(16:1(9Z)/0:0) => Coenzyme A + PA(16:1(9Z)/20:1(11Z)); catalyst: 1-acylglycerol-3-phosphate O-acyltransferase 1
5. PA(16:1(9Z)/20:1(11Z)) + Water => DG(16:1(9Z)/20:1(11Z)/0:0) + Phosphate; catalyst: Lipin 2
6. Nervonoyl-CoA + DG(16:1(9Z)/20:1(11Z)/0:0) => Coenzyme A + TG(16:1(9Z)/20:1(11Z)/24:1(15Z)); catalyst: Diacylglycerol O-acyltransferase (Dgat1)

Linked pathways
Glycolysis via Dihydroxyacetone phosphate

Proteins
Glycerol-3-phosphate dehydrogenase [NAD(+)] (Gpd1l, D3ZAP9); Glycerol-3-phosphate acyltransferase 2, mitochondrial (Gpat2, D3ZI76); 1-acylglycerol-3-phosphate O-acyltransferase 1; Lipin 2; Diacylglycerol O-acyltransferase 1 (Dgat1, Q9ERM3)

Metabolites
Coenzyme A; DG(16:1(9Z)/20:1(11Z)/0:0); Dihydroxyacetone phosphate; Glycerol 3-phosphate; Gondoyl-CoA; Hydrogen Ion; LPA(16:1(9Z)/0:0); NAD; NADH; Nervonoyl-CoA; PA(16:1(9Z)/20:1(11Z)); Palmitoleyl-CoA; Phosphate; TG(16:1(9Z)/20:1(11Z)/24:1(15Z)); Water

Summary
A triglyceride (TG, triacylglycerol, TAG, or triacylglyceride) is an ester derived from glycerol and three fatty acids. Triglycerides are the main constituents of body fat in humans and other animals, as well as vegetable fat. They are also present in the blood to enable the bidirectional transference of adipose fat and blood glucose from the liver, and are a major component of human skin oils (Wikipedia). De novo biosynthesis of triglycerides is also known as the phosphatidic acid pathway, and it is mainly associated with the liver and adipose tissue. All membrane-localized enzymes are coloured dark green in the image. First, dihydroxyacetone phosphate (or glycerone phosphate) from glycolysis is used by the cytosolic enzyme glycerol-3-phosphate dehydrogenase [NAD(+)] to synthesize sn-glycerol 3-phosphate. Second, the mitochondrial outer membrane enzyme glycerol-3-phosphate acyltransferase esterifies an acyl-group to the sn-1 position of sn-glycerol 3-phosphate to form 1-acyl-sn-glycerol 3-phosphate (lysophosphatidic acid or LPA). The next three steps are localized to the endoplasmic reticulum membrane. The enzyme 1-acyl-sn-glycerol-3-phosphate acyltransferase converts LPA into phosphatidic acid (1,2-diacyl-sn-glycerol 3-phosphate) by esterifying an acyl-group to the sn-2 position of the glycerol backbone. Next, magnesium-dependent phosphatidate phosphatase catalyzes the conversion of phosphatidic acid into diacylglycerol. Last, the enzyme diacylglycerol O-acyltransferase synthesizes triacylglycerol from diacylglycerol and a fatty acyl-CoA.

Pathway: De Novo Triacylglycerol Biosynthesis TG(16:1(9Z)/20:1(11Z)/24:1(15Z)) (SMP0089689, PW090709)